One subsystem of KBase model GCF_000512735.1, a genome-scale metabolic model of Thermocrinis ruber: 27 reactions and 24 genes.
The model file names no subsystems; reactions are grouped by the subsystem or pathway that their identifiers have in BiGG, VMH, KEGG or MetaCyc, so a group may be only a fragment of its pathway.

1. ATP:CMP phosphotransferase, EC 2.7.4.14, 2.7.4.25
   ATP + CMP + H+ ⇌ ADP + CDP  (cytosol)
   Genes: THERU_RS00550

2. 2'-Deoxycytidine diphosphate:oxidized-thioredoxin 2'-oxidoreductase, EC 1.17.4.1
   CDP + trdrd → H2O + dCDP + trdox  (cytosol)
   Genes: THERU_RS00030 or THERU_RS00495

3. ATP:dCDP phosphotransferase, EC 2.7.4.6
   ATP + dCDP ⇌ ADP + dCTP  (cytosol)
   Genes: THERU_RS03610

4. dCTP aminohydrolase, EC 3.5.4.13
   H2O + H+ + dCTP → NH3 + dUTP  (cytosol)
   Genes: THERU_RS05390

5. ATP:dUDP phosphotransferase, EC 2.7.4.6
   ATP + dUDP ⇌ ADP + dUTP  (cytosol)
   Genes: THERU_RS03610

6. dUTP nucleotidohydrolase, EC 3.6.1.19, 3.6.1.23
   H2O + dUTP → PPi + 2 H+ + dUMP  (cytosol)
   Genes: THERU_RS01345

7. 2'-Deoxyuridine 5'-monophosphate phosphohydrolase, EC 3.1.3.5
   H2O + dUMP → Phosphate + Deoxyuridine  (cytosol)
   Genes: THERU_RS03225

8. 5,10-Methylenetetrahydrofolate:dUMP C-methyltransferase, EC 2.1.1.45
   5-10-Methylenetetrahydrofolate + dUMP → dTMP + Dihydrofolate  (cytosol)

9. ATP:dTMP phosphotransferase, EC 2.7.4.12, 2.7.4.13, 2.7.4.9
   ATP + H+ + dTMP ⇌ ADP + dTDP  (cytosol)
   Genes: THERU_RS00945

10. ATP:dTDP phosphotransferase, EC 2.7.4.6
   ATP + dTDP ⇌ ADP + TTP  (cytosol)
   Genes: THERU_RS03610

11. ATP:dCMP phosphotransferase, EC 2.7.4.14, 2.7.4.25
   ATP + H+ + dCMP ⇌ ADP + dCDP  (cytosol)
   Genes: THERU_RS00550

12. NADPH:oxidized-thioredoxin oxidoreductase, EC 1.6.4.5, 1.8.1.9
   NADPH + H+ + trdox ⇌ NADP + trdrd  (cytosol)
   Genes: THERU_RS05040 and THERU_RS03390 and THERU_RS00330

13. 2'-Deoxyuridine 5'-diphosphate:oxidized-thioredoxin 2'-oxidoreductase, EC 1.17.4.1
   UDP + trdrd → H2O + dUDP + trdox  (cytosol)
   Genes: THERU_RS00030 or THERU_RS00495

14. ATP:CDP phosphotransferase, EC 2.7.4.6
   ATP + CDP ⇌ ADP + CTP  (cytosol)
   Genes: THERU_RS03610

15. UTP:ammonia ligase(ADP-forming), EC 6.3.4.2
   ATP + NH3 + UTP ⇌ ADP + Phosphate + CTP + 2 H+  (cytosol)
   Genes: THERU_RS02810

16. CTP aminohydrolase, EC 3.5.4.13
   H2O + CTP + H+ → NH3 + UTP  (cytosol)
   Genes: THERU_RS05390

17. UTP:L-glutamine amido-ligase (ADP-forming), EC 6.3.4.2
   H2O + ATP + L-Glutamine + UTP → ADP + Phosphate + L-Glutamate + CTP + 2 H+  (cytosol)
   Genes: THERU_RS02810

18. ATP:UDP phosphotransferase, EC 2.7.4.6
   ATP + UDP ⇌ ADP + UTP  (cytosol)
   Genes: THERU_RS03610

19. Orotidine-5'-phosphate:diphosphate phospho-alpha-D-ribosyl-transferase, EC 2.4.2.10
   PRPP + Orotate → PPi + H+ + Orotidylic acid  (cytosol)
   Genes: THERU_RS06880

20. orotidine-5'-phosphate carboxy-lyase (UMP-forming), EC 4.1.1.23
   H+ + Orotidylic acid → CO2 + UMP  (cytosol)
   Genes: THERU_RS02855

21. ATP:UMP phosphotransferase, EC 2.7.4.14, 2.7.4.22, 2.7.4.4
   ATP + H+ + UMP → ADP + UDP  (cytosol)

22. (S)-Dihydroorotate amidohydrolase, EC 3.5.2.3
   H2O + S-Dihydroorotate ⇌ H+ + N-Carbamoyl-L-aspartate  (cytosol)
   Genes: THERU_RS05960

23. ITP:cytidine 5'-phosphotransferase, EC 2.7.1.48
   ITP + Cytidine ⇌ CMP + H+ + IDP  (cytosol)
   Genes: THERU_RS00550

24. uracil hydro-lyase (adding D-ribose 5-phosphate;pseudouridine-5'-phosphate-forming), EC 3.2.-.-, 4.2.1.70
   Uracil + ribose-5-phosphate → H2O + Pseudouridine 5'-phosphate  (cytosol)
   Genes: (THERU_RS07405 and THERU_RS07745) or (THERU_RS05090 and THERU_RS03275)

25. P1,P4-bis(5'-uridyl)-tetraphosphate uridylohydrolase, EC 3.6.1.17
   H2O + UppppU → UTP + H+ + UMP  (cytosol)
   Genes: THERU_RS04200

26. hydrogen-carbonate:L-glutamine amido-ligase (ADP-forming, carbamate-phosphorylating), EC 6.3.5.5
   H2O + 2 ATP + L-Glutamine + H2CO3 → 2 ADP + Phosphate + L-Glutamate + 2 H+ + Carbamoylphosphate  (cytosol)
   Genes: THERU_RS00960 and THERU_RS05725 and THERU_RS06275

27. Carbamoyl-phosphate:L-aspartate carbamoyltransferase, EC 2.1.3.2
   L-Aspartate + Carbamoylphosphate → Phosphate + H+ + N-Carbamoyl-L-aspartate  (cytosol)
   Genes: THERU_RS07320

Subsystem: Pyrimidine metabolism